EMBL GEMs Enterococcus hirae ATCC 9790: Vitamins and Cofactor Biosynthesis
Organism: Enterococcus hirae ATCC 9790
5 reactions and 3 genes.
The model file names no subsystems; reactions are grouped by the subsystem or pathway that their identifiers have in BiGG, VMH, KEGG or MetaCyc, so a group may be only a fragment of its pathway.

1. Hydroxymethylpyrimidine kinase (CTP)
   4-Amino-5-hydroxymethyl-2-methylpyrimidine + CTP → 4-Amino-2-methyl-5-phosphomethylpyrimidine + CDP + H+  (cytosol)
   Genes: thiD [WP_010737316_1]

2. Hydroxymethylpyrimidine kinase (UTP)
   4-Amino-5-hydroxymethyl-2-methylpyrimidine + UTP → 4-Amino-2-methyl-5-phosphomethylpyrimidine + H+ + UDP  (cytosol)
   Genes: thiD [WP_010737316_1]

3. Hydroxymethylpyrimidine kinase (GTP)
   4-Amino-5-hydroxymethyl-2-methylpyrimidine + GTP → 4-Amino-2-methyl-5-phosphomethylpyrimidine + GDP + H+  (cytosol)
   Genes: thiD [WP_010737316_1]

4. 5,10-methylenetetrahydrofolate reductase (FADH2), EC 1.7.99.5
   FADH2 + H+ + 5,10-Methylenetetrahydrofolate → 5-Methyltetrahydrofolate + FAD  (cytosol)

5. Phosphopantothenate-cysteine ligase, EC 6.3.2.5
   D-4'-Phosphopantothenate + CTP + L-Cysteine → N-((R)-4-Phosphopantothenoyl)-L-cysteine + CDP + H+ + Phosphate  (cytosol)
   Genes: coaC [WP_010719847_1] or I6I80_RS13500 [WP_010738293_1]

Genes: thiD, coaC, I6I80_RS13500